SRR9220387.asm1 (Gibbons-Lab/2021_microbiome_course_data): Transport, Inner Membrane (part 2 of 3)
Organism: an organism or community that the file does not name
406 reactions and 334 genes.
The model file names no subsystems; reactions are grouped by the subsystem or pathway that their identifiers have in BiGG, VMH, KEGG or MetaCyc, so a group may be only a fragment of its pathway.

reaction | equation | compartment | EC | gene rule | PMID
D-glucarate transport via proton symport, reversible (periplasm) | D-Glucarate [periplasm] + H+ [periplasm] => D-Glucarate [cytosol] + H+ [cytosol] | several | - | k141_112_34 or k141_152_157 or k141_20_5 or k141_37_131 | -
D-glucuronate transport via proton symport, reversible (periplasm) | D-Glucuronate [periplasm] + H+ [periplasm] => D-Glucuronate [cytosol] + H+ [cytosol] | several | - | k141_102_61 or k141_152_123 or (k141_163_13 and k141_163_15) | -
D-glucose transport via ABC system (periplasm) | ATP [cytosol] + D-Glucose [periplasm] + H2O [cytosol] => ADP [cytosol] + D-Glucose [cytosol] + H+ [cytosol] + Phosphate [cytosol] | several | 3.6.3.17 | (k141_165_112 and k141_165_113) or (k141_147_100 and k141_147_101 and k141_147_102) | -
D-glucose transport in via proton symport (periplasm) | D-Glucose [periplasm] + H+ [periplasm] => D-Glucose [cytosol] + H+ [cytosol] | several | - | k141_148_107 or k141_163_28 | -
L-glutamine transport via ABC system (periplasm) | ATP [cytosol] + L-Glutamine [periplasm] + H2O [cytosol] => ADP [cytosol] + L-Glutamine [cytosol] + H+ [cytosol] + Phosphate [cytosol] | several | 3.6.3.21 | (k141_36_15 and k141_89_54) or (k141_74_113 and k141_74_114 and k141_74_115) | -
L-glutamate transport via ABC system (periplasm) | ATP [cytosol] + L-Glutamate [periplasm] + H2O [cytosol] => ADP [cytosol] + L-Glutamate [cytosol] + H+ [cytosol] + Phosphate [cytosol] | several | 3.6.3.21 | (k141_152_286 and k141_152_287 and k141_152_288 and k141_152_289) or (k141_51_87 and k141_51_88 and k141_51_89 and k141_51_90) | -
4-aminobutyrate/glutamate antiport (periplasm) | 4-Aminobutanoate [cytosol] + L-Glutamate [periplasm] <=> 4-Aminobutanoate [periplasm] + L-Glutamate [cytosol] | several | - | k141_19_17 | -
4-aminobutyrate transport in via proton symport (periplasm) | 4-Aminobutanoate [periplasm] + H+ [periplasm] => 4-Aminobutanoate [cytosol] + H+ [cytosol] | several | - | k141_37_9 | -
L-glutamate transport via proton symport, reversible (periplasm) | L-Glutamate [periplasm] + H+ [periplasm] => L-Glutamate [cytosol] + H+ [cytosol] | several | - | k141_148_61 or k141_163_13 | -
Na+/glutamate symport (periplasm) | L-Glutamate [periplasm] + Sodium [periplasm] => L-Glutamate [cytosol] + Sodium [cytosol] | several | - | k141_163_13 or k141_65_58 | -
Glyceraldehyde facilitated diffusion (periplasm) | D-Glyceraldehyde [periplasm] <=> D-Glyceraldehyde [cytosol] | several | - | k141_102_79 | -
Sn-Glycerol 2-phosphate transport via ABC system (periplasm) | ATP [cytosol] + Glycerol 2-phosphate [periplasm] + H2O [cytosol] => ADP [cytosol] + Glycerol 2-phosphate [cytosol] + H+ [cytosol] + Phosphate [cytosol] | several | - | k141_165_112 and k141_165_113 and k141_165_114 and k141_165_115 | -
Sn-Glycerol 3-phosphate transport via ABC system (periplasm) | ATP [cytosol] + Glycerol 3-phosphate [periplasm] + H2O [cytosol] => ADP [cytosol] + Glycerol 3-phosphate [cytosol] + H+ [cytosol] + Phosphate [cytosol] | several | 3.6.3.20 | k141_165_112 and k141_165_113 and k141_165_114 and k141_165_115 | -
Glycerol-3-phosphate : phosphate antiporter (periplasm) | Glycerol 3-phosphate [periplasm] + Phosphate [cytosol] => Glycerol 3-phosphate [cytosol] + Phosphate [periplasm] | several | - | k141_20_12 | -
D-glycerate transport via proton symport, reversible (periplasm) | (R)-Glycerate [periplasm] + H+ [periplasm] => (R)-Glycerate [cytosol] + H+ [cytosol] | several | - | k141_152_157 or k141_37_131 | -
Glycolate transport via proton symport, reversible (periplasm) | Glycolate [periplasm] + H+ [periplasm] => Glycolate [cytosol] + H+ [cytosol] | several | - | k141_152_2 or k141_65_10 | -
Glycolate transport via sodium symport (periplasm) | Glycolate [periplasm] + Sodium [periplasm] => Glycolate [cytosol] + Sodium [cytosol] | several | - | k141_148_71 | -
Glycerol transport via channel (periplasm) | Glycerol [cytosol] <=> Glycerol [periplasm] | several | - | k141_102_79 (can also be spontaneous) | -
Guanine transport in via proton symport (periplasm) | Guanine [periplasm] + H+ [periplasm] => Guanine [cytosol] + H+ [cytosol] | several | - | k141_112_57 or k141_112_6 or k141_39_51 or k141_65_59 | -
Guanine transport via diffusion (periplasm) | Guanine [periplasm] <=> Guanine [cytosol] | several | - | k141_148_74 or k141_39_48 or k141_65_59 | -
H2O transport via diffusion (periplasm) | H2O [periplasm] <=> H2O [cytosol] | several | - | k141_97_94 (can also be spontaneous) | -
Hydrogen transport diffusion (periplasm) | Hydrogen [periplasm] <=> Hydrogen [cytosol] | several | - | (k141_29_63 and k141_89_31) (can also be spontaneous) | -
S 3 Hydroxyacetylthio acid transport diffusion C40   periplasm | 3 Hydroxy 4 acetylthiobutanoic acid [periplasm] <=> 3 Hydroxy 4 acetylthiobutanoic acid [cytosol] | several | - | - | -
3-hydroxycinnamic acid transport via proton symport, reversible (periplasm) | 3-hydroxycinnamic acid [periplasm] + H+ [periplasm] => 3-hydroxycinnamic acid [cytosol] + H+ [cytosol] | several | - | k141_26_15 | -
Hexanoate transport via proton symport, reversible (periplasm) | H+ [periplasm] + Hexanoate (n-C6:0) [periplasm] => H+ [cytosol] + Hexanoate (n-C6:0) [cytosol] | several | - | k141_147_174 | -
Mercury  Hg2  transport via diffusion  periplasm to cytoplasm | Mercury charged 2 [periplasm] => Mercury charged 2 [cytosol] | several | - | - | -
L-histidine transport via ABC system (periplasm) | ATP [cytosol] + H2O [cytosol] + L-Histidine [periplasm] => ADP [cytosol] + H+ [cytosol] + L-Histidine [cytosol] + Phosphate [cytosol] | several | 3.6.3.21 | (k141_152_286 and k141_152_287 and k141_152_288 and k141_152_289) or (k141_165_117 and k141_165_118 and k141_165_119 and k141_26_43) or (k141_89_54 and k141_89_55 and k141_89_56 and k141_89_57) | -
L-histidine reversible transport via proton symport (periplasm) | H+ [periplasm] + L-Histidine [periplasm] => H+ [cytosol] + L-Histidine [cytosol] | several | - | k141_165_136 or k141_44_29 | -
L-homoserineserine efflux via proton symport | H+ [periplasm] + L-Homoserine [cytosol] => H+ [cytosol] + L-Homoserine [periplasm] | several | - | k141_129_57 or k141_74_111 | -
3-(3-hydroxyphenyl)propionate transport via proton symport, reversible (periplasm) | 3-(3-hydroxy-phenyl)propionate [periplasm] + H+ [periplasm] => 3-(3-hydroxy-phenyl)propionate [cytosol] + H+ [cytosol] | several | - | k141_26_15 | -
Hypoxanthine transport in via proton symport (periplasm) | H+ [periplasm] + Hypoxanthine [periplasm] => H+ [cytosol] + Hypoxanthine [cytosol] | several | - | k141_112_57 or k141_112_6 | -
Hypoxanthine transport (periplasm) | Hypoxanthine [periplasm] <=> Hypoxanthine [cytosol] | several | - | k141_148_74 or k141_39_48 | -
Isocitrate transport in via proton symport | H+ [periplasm] + Isocitrate [periplasm] => H+ [cytosol] + Isocitrate [cytosol] | several | - | k141_36_69 | -
L-idonate transport via proton symport, reversible (periplasm) | H+ [periplasm] + L-Idonate [periplasm] => H+ [cytosol] + L-Idonate [cytosol] | several | 3.6.3 | k141_165_73 | -
Indole transport via proton symport, irreversible (periplasm) | H+ [periplasm] + Indole [periplasm] => H+ [cytosol] + Indole [cytosol] | several | - | k141_97_74 or (k141_152_283 and k141_152_284) or (k141_152_283 and k141_152_70) or (k141_78_5 and k141_97_74) or (k141_152_283 and k141_152_284 and k141_152_70) | -
Indole transport via proton symport, reversible (periplasm) | H+ [periplasm] + Indole [periplasm] => H+ [cytosol] + Indole [cytosol] | several | - | k141_152_189 | -
Na+/myo-inositol symporter (periplasm) | Myo-Inositol [periplasm] + Sodium [periplasm] => Myo-Inositol [cytosol] + Sodium [cytosol] | several | - | k141_112_23 | -
Isethionate transport via ABC system (periplasm) | ATP [cytosol] + H2O [cytosol] + Isethionic acid [periplasm] => ADP [cytosol] + H+ [cytosol] + Isethionic acid [cytosol] + Phosphate [cytosol] | several | - | k141_26_6 or k141_29_92 or (k141_26_5 and k141_26_6) or (k141_29_92 and k141_29_95) or (k141_26_5 and k141_26_6 and k141_26_7) or (k141_29_92 and k141_29_94 and k141_29_95) | -
L-alanyl-D-glutamate transport in via proton symport (periplasm) | L-alanine-D-glutamate [periplasm] + H+ [periplasm] => L-alanine-D-glutamate [cytosol] + H+ [cytosol] | several | - | k141_148_10 or k141_45_45 or k141_48_81 or k141_78_34 | -
L-alanyl-L-glutamate transport in via proton symport (periplasm) | L-alanine-L-glutamate [periplasm] + H+ [periplasm] => L-alanine-L-glutamate [cytosol] + H+ [cytosol] | several | - | k141_148_10 or k141_45_45 or k141_48_81 or k141_78_34 | -
Lipoate transport via proton symport (periplasm) | H+ [periplasm] + Lipoate [periplasm] => H+ [cytosol] + Lipoate [cytosol] | several | - | - | -
L-Lyxose transport via proton symport (periplasm) | H+ [periplasm] + L-Lyxose [periplasm] => H+ [cytosol] + L-Lyxose [cytosol] | several | - | k141_102_59 | -
L-lactate reversible transport via proton symport (periplasm) | H+ [periplasm] + L-Lactate [periplasm] => H+ [cytosol] + L-Lactate [cytosol] | several | - | k141_152_2 or k141_65_10 | -
D-Malate transport via proton symport (2 H) (periplasm) | 2 H+ [periplasm] + D-Malate [periplasm] => 2 H+ [cytosol] + D-Malate [cytosol] | several | - | k141_156_69 | -
Maltohexaose transport via ABC system (periplasm) | ATP [cytosol] + H2O [cytosol] + Maltohexaose [periplasm] => ADP [cytosol] + H+ [cytosol] + Maltohexaose [cytosol] + Phosphate [cytosol] | several | - | k141_148_103 and k141_148_104 and k141_148_105 and k141_148_106 | -
Maltopentaose transport via ABC system (periplasm) | ATP [cytosol] + H2O [cytosol] + Maltopentaose [periplasm] => ADP [cytosol] + H+ [cytosol] + Maltopentaose [cytosol] + Phosphate [cytosol] | several | - | k141_148_103 and k141_148_104 and k141_148_105 and k141_148_106 | -
Maltotriose transport via ABC system (periplasm) | ATP [cytosol] + H2O [cytosol] + Maltotriose [periplasm] => ADP [cytosol] + H+ [cytosol] + Maltotriose [cytosol] + Phosphate [cytosol] | several | 3.6.3 | k141_148_103 and k141_148_104 and k141_148_105 and k141_148_106 | -
Maltotetraose transport via ABC system (periplasm) | ATP [cytosol] + H2O [cytosol] + Maltotetraose [periplasm] => ADP [cytosol] + H+ [cytosol] + Maltotetraose [cytosol] + Phosphate [cytosol] | several | 3.6.3 | k141_148_103 and k141_148_104 and k141_148_105 and k141_148_106 | -
Maltose transport via ABC system (periplasm) | ATP [cytosol] + H2O [cytosol] + Maltose [periplasm] => ADP [cytosol] + H+ [cytosol] + Maltose [cytosol] + Phosphate [cytosol] | several | 3.6.3.19 | k141_148_103 and k141_148_104 and k141_148_105 and k141_148_106 | -
Malate transport via proton symport (2 H) (periplasm) | 2 H+ [periplasm] + L-Malate [periplasm] => 2 H+ [cytosol] + L-Malate [cytosol] | several | - | k141_156_69 | -
Malate transport via proton symport (3 H) (periplasm) | 3 H+ [periplasm] + L-Malate [periplasm] => 3 H+ [cytosol] + L-Malate [cytosol] | several | - | k141_148_18 or k141_2_243 | -
Mannose-6-phosphate transport via phosphate antiport (periplasm) | D-Mannose 6-phosphate [periplasm] + 2 Phosphate [cytosol] => D-Mannose 6-phosphate [cytosol] + 2 Phosphate [periplasm] | several | - | k141_112_8 | -
Methanol reversible transport via diffusion (periplasm) | Methanol [periplasm] <=> Methanol [cytosol] | several | - | none (spontaneous) | -
D-methionine transport via ABC system (periplasm) | ATP [cytosol] + H2O [cytosol] + D-Methionine [periplasm] => ADP [cytosol] + H+ [cytosol] + D-Methionine [cytosol] + Phosphate [cytosol] | several | - | (k141_141_59 and k141_141_60) or (k141_141_58 and k141_141_59 and k141_141_60) | -
1-O-methyl-Beta-D-glucuronate transport via proton symport (periplasm) | H+ [periplasm] + 1-O-methyl-Beta-D-glucuronate [periplasm] => H+ [cytosol] + 1-O-methyl-Beta-D-glucuronate [cytosol] | several | - | k141_48_100 | -
L-methionine S-oxide transport via ABC system (periplasm) | ATP [cytosol] + H2O [cytosol] + L-Methionine Sulfoxide [periplasm] => ADP [cytosol] + H+ [cytosol] + L-Methionine Sulfoxide [cytosol] + Phosphate [cytosol] | several | - | - | -
L-methionine R-oxide transport via ABC system (periplasm) | ATP [cytosol] + H2O [cytosol] + L-methionine-R-sulfoxide [periplasm] => ADP [cytosol] + H+ [cytosol] + L-methionine-R-sulfoxide [cytosol] + Phosphate [cytosol] | several | - | - | -
Magnesium transport in via proton symport (periplasm) | H+ [periplasm] + Magnesium [periplasm] => H+ [cytosol] + Magnesium [cytosol] | several | - | k141_129_47 | -
S-methylmethionine permease (periplasm) | H+ [periplasm] + S-Methyl-L-methionine [periplasm] => H+ [cytosol] + S-Methyl-L-methionine [cytosol] | several | - | k141_147_108 | -
Methanesulfonate transport via ABC system (periplasm) | ATP [cytosol] + H2O [cytosol] + Methanesulfonate [periplasm] => ADP [cytosol] + H+ [cytosol] + Methanesulfonate [cytosol] + Phosphate [cytosol] | several | - | k141_26_6 or k141_29_92 or (k141_26_5 and k141_26_6) or (k141_29_92 and k141_29_95) or (k141_26_5 and k141_26_6 and k141_26_7) or (k141_29_92 and k141_29_94 and k141_29_95) | -
Passive diffusion | M-Xylene [periplasm] <=> M-Xylene [cytosol] | several | - | - | -
Nicotinic acid transport via proton symport  periplasm | H+ [periplasm] + Nicotinate [periplasm] => H+ [cytosol] + Nicotinate [cytosol] | several | - | k141_2_70 | -
Ammonia transport out via proton antiport | H+ [periplasm] + Ammonium [cytosol] => H+ [cytosol] + Ammonium [periplasm] | several | - | k141_164_8 | -
NMN permease (periplasm) | NMN [periplasm] => NMN [cytosol] | several | - | k141_145_2 | -
Nitrate transport via ABC system (periplasm) | ATP [cytosol] + H2O [cytosol] + Nitrate [periplasm] => ADP [cytosol] + H+ [cytosol] + Nitrate [cytosol] + Phosphate [cytosol] | several | 3.6.3.26 | k141_29_95 or (k141_26_5 and k141_26_6) or (k141_26_6 and k141_29_94) | -
Nitrate transport in via proton symport (periplasm) | H+ [periplasm] + Nitrate [periplasm] => H+ [cytosol] + Nitrate [cytosol] | several | - | k141_17_14 | -
Oxaloacetate transport via proton symport 2 H  periplasm | 2 H+ [periplasm] + Oxaloacetate [periplasm] => 2 H+ [cytosol] + Oxaloacetate [cytosol] | several | - | k141_156_69 | -
Orotate transport via proton symport (2 H) (periplasm) | 2 H+ [periplasm] + Orotate [periplasm] => 2 H+ [cytosol] + Orotate [cytosol] | several | - | k141_156_69 | -
Phosphatidate transport via ABC system (n-C12:0, periplasm) | ATP [cytosol] + H2O [cytosol] + 1,2-didodecanoyl-sn-glycerol 3-phosphate [cytosol] => ADP [cytosol] + H+ [cytosol] + 1,2-didodecanoyl-sn-glycerol 3-phosphate [periplasm] + Phosphate [cytosol] | several | - | k141_97_130 | -
Phosphatidate transport via ABC system (n-C14:0, periplasm) | ATP [cytosol] + H2O [cytosol] + 1,2-ditetradecanoyl-sn-glycerol 3-phosphate [cytosol] => ADP [cytosol] + H+ [cytosol] + 1,2-ditetradecanoyl-sn-glycerol 3-phosphate [periplasm] + Phosphate [cytosol] | several | - | k141_97_130 | -
Phosphatidate transport via ABC system (n-C14:1, periplasm) | ATP [cytosol] + H2O [cytosol] + 1,2-ditetradec-7-enoyl-sn-glycerol 3-phosphate [cytosol] => ADP [cytosol] + H+ [cytosol] + 1,2-ditetradec-7-enoyl-sn-glycerol 3-phosphate [periplasm] + Phosphate [cytosol] | several | - | k141_97_130 | -
Phosphatidate transport via ABC system (n-C16:0, periplasm) | ATP [cytosol] + H2O [cytosol] + 1,2-dihexadecanoyl-sn-glycerol 3-phosphate [cytosol] => ADP [cytosol] + H+ [cytosol] + 1,2-dihexadecanoyl-sn-glycerol 3-phosphate [periplasm] + Phosphate [cytosol] | several | - | k141_97_130 | -
Phosphatidate transport via ABC system (n-C16:1, periplasm) | ATP [cytosol] + H2O [cytosol] + 1,2-dihexadec-9-enoyl-sn-glycerol 3-phosphate [cytosol] => ADP [cytosol] + H+ [cytosol] + 1,2-dihexadec-9-enoyl-sn-glycerol 3-phosphate [periplasm] + Phosphate [cytosol] | several | - | k141_97_130 | -
Phosphatidate transport via ABC system (n-C18:0, periplasm) | ATP [cytosol] + H2O [cytosol] + 1,2-dioctadecanoyl-sn-glycerol 3-phosphate [cytosol] => ADP [cytosol] + H+ [cytosol] + 1,2-dioctadecanoyl-sn-glycerol 3-phosphate [periplasm] + Phosphate [cytosol] | several | - | k141_97_130 | -
Phosphatidate transport via ABC system (n-C18:1, periplasm) | ATP [cytosol] + H2O [cytosol] + 1,2-dioctadec-11-enoyl-sn-glycerol 3-phosphate [cytosol] => ADP [cytosol] + H+ [cytosol] + 1,2-dioctadec-11-enoyl-sn-glycerol 3-phosphate [periplasm] + Phosphate [cytosol] | several | - | k141_97_130 | -
Phenylacetic acid transport via sodium symport MSF | Sodium [periplasm] + Phenylacetic acid [periplasm] <=> Sodium [cytosol] + Phenylacetic acid [cytosol] | several | - | k141_148_71 | -
Phosphatidylethanolamine transport via ABC system (n-C12:0, periplasm) | ATP [cytosol] + H2O [cytosol] + Phosphatidylethanolamine (didodecanoyl, n-C12:0) [cytosol] => ADP [cytosol] + H+ [cytosol] + Phosphatidylethanolamine (didodecanoyl, n-C12:0) [periplasm] + Phosphate [cytosol] | several | - | k141_97_130 | -
Phosphatidylethanolamine transport via ABC system (n-C14:0, periplasm) | ATP [cytosol] + H2O [cytosol] + Phosphatidylethanolamine (ditetradecanoyl, n-C14:0) [cytosol] => ADP [cytosol] + H+ [cytosol] + Phosphatidylethanolamine (ditetradecanoyl, n-C14:0) [periplasm] + Phosphate [cytosol] | several | - | k141_97_130 | -
Phosphatidylethanolamine transport via ABC system (n-C14:1, periplasm) | ATP [cytosol] + H2O [cytosol] + Phosphatidylethanolamine (ditetradec-7-enoyl, n-C14:1) [cytosol] => ADP [cytosol] + H+ [cytosol] + Phosphatidylethanolamine (ditetradec-7-enoyl, n-C14:1) [periplasm] + Phosphate [cytosol] | several | - | k141_97_130 | -
Phosphatidylethanolamine transport via ABC system (n-C16:0, periplasm) | ATP [cytosol] + H2O [cytosol] + Phosphatidylethanolamine (dihexadecanoyl, n-C16:0) [cytosol] => ADP [cytosol] + H+ [cytosol] + Phosphatidylethanolamine (dihexadecanoyl, n-C16:0) [periplasm] + Phosphate [cytosol] | several | - | k141_97_130 | -
Phosphatidylethanolamine transport via ABC system (n-C16:1, periplasm) | ATP [cytosol] + H2O [cytosol] + Phosphatidylethanolamine (dihexadec-9enoyl, n-C16:1) [cytosol] => ADP [cytosol] + H+ [cytosol] + Phosphatidylethanolamine (dihexadec-9enoyl, n-C16:1) [periplasm] + Phosphate [cytosol] | several | - | k141_97_130 | -
Phosphatidylethanolamine transport via ABC system (n-C18:0, periplasm) | ATP [cytosol] + H2O [cytosol] + Phosphatidylethanolamine (dioctadecanoyl, n-C18:0) [cytosol] => ADP [cytosol] + H+ [cytosol] + Phosphatidylethanolamine (dioctadecanoyl, n-C18:0) [periplasm] + Phosphate [cytosol] | several | - | k141_97_130 | -
Phosphatidylethanolamine transport via ABC system (n-C18:1, periplasm) | ATP [cytosol] + H2O [cytosol] + Phosphatidylethanolamine (dioctadec-11-enoyl, n-C18:1) [cytosol] => ADP [cytosol] + H+ [cytosol] + Phosphatidylethanolamine (dioctadec-11-enoyl, n-C18:1) [periplasm] + Phosphate [cytosol] | several | - | k141_97_130 | -
Phosphoenolpyruvate phosphate antiporter periplasm | Phosphoenolpyruvate [periplasm] + Phosphate [cytosol] => Phosphoenolpyruvate [cytosol] + Phosphate [periplasm] | several | - | k141_20_12 | -
N-Acetyl-D-glucosamine transport via PEP:Pyr PTS  (periplasm) | N-Acetyl-D-glucosamine [periplasm] + Phosphoenolpyruvate [cytosol] => N-Acetyl-D-glucosamine 6-phosphate [cytosol] + Pyruvate [cytosol] | several | - | (k141_51_102 and k141_89_142) or (k141_16_52 and k141_89_142 and k141_89_144) or (k141_51_102 and k141_89_142 and k141_89_143) or (k141_16_52 and k141_89_142 and k141_89_143 and k141_89_144) | -
N-acetyl-D-mannosamine transport via PTS  (periplasm) | N-Acetyl-D-mannosamine [periplasm] + Phosphoenolpyruvate [cytosol] => N-Acetyl-D-mannosamine 6-phosphate [cytosol] + Pyruvate [cytosol] | several | - | (k141_4_81 and k141_4_82 and k141_4_83 and k141_89_142) or (k141_4_81 and k141_4_82 and k141_4_83 and k141_89_142 and k141_89_143) | -
N-acetylmuramate transport via PEP:Pyr PTS (periplasm) | N-Acetylmuramate [periplasm] + Phosphoenolpyruvate [cytosol] => N-acetylmuramate 6-phosphate [cytosol] + Pyruvate [cytosol] | several | - | (k141_89_142 and k141_89_143 and k141_89_144) or (k141_89_142 and k141_89_143 and k141_89_144 and k141_89_155) | -
Arbutin transport via PEP:Pyr PTS (periplasm) | Arbutin [periplasm] + Phosphoenolpyruvate [cytosol] => Arbutin 6-phosphate [cytosol] + Pyruvate [cytosol] | several | - | (k141_37_56 and k141_89_142 and k141_89_143) or (k141_37_57 and k141_89_142 and k141_89_143) | -
L-ascorbate transport via PEP:Pyr PTS (periplasm) | L-Ascorbate [periplasm] + Phosphoenolpyruvate [cytosol] => L-ascorbate-6-phosphate [cytosol] + Pyruvate [cytosol] | several | - | (k141_2_189 and k141_2_190 and k141_89_142 and k141_89_143) or (k141_2_189 and k141_2_190 and k141_2_191 and k141_89_142 and k141_89_143) | -
Cellobiose transport via PEPPyr PTS | Cellobiose [extracellular space] + Phosphoenolpyruvate [cytosol] => 6-Phospho-beta-D-glucosyl-(1,4)-D-glucose [cytosol] + Pyruvate [cytosol] | several | - | k141_89_143 or (k141_4_162 and k141_89_143) or (k141_37_56 and k141_89_142 and k141_89_143) or (k141_4_161 and k141_4_163 and k141_89_143) or (k141_48_149 and k141_4_162 and k141_4_163 and k141_89_143) or (k141_48_151 and k141_4_161 and k141_4_162 and k141_89_143) or (k141_4_161 and k141_4_162 and k141_4_163 and k141_89_143) or (k141_4_161 and k141_4_162 and k141_4_163 and k141_89_142 and k141_89_143) | -
Chitobiose transport via PEP:Pyr PTS (periplasm) | N,N'-diacetylchitobiose [periplasm] + Phosphoenolpyruvate [cytosol] => Diacetylchitobiose-6-phosphate [cytosol] + Pyruvate [cytosol] | several | - | k141_89_143 or (k141_4_161 and k141_4_162 and k141_4_163 and k141_89_142 and k141_89_143) | -
Fructose transport via PEP:Pyr PTS (f6p generating) (periplasm) | D-Fructose [periplasm] + Phosphoenolpyruvate [cytosol] => D-Fructose 6-phosphate [cytosol] + Pyruvate [cytosol] | several | - | (k141_4_81 and k141_4_82 and k141_4_83 and k141_89_142) or (k141_4_81 and k141_4_82 and k141_4_83 and k141_89_142 and k141_89_143) | -
D-fructose transport via PEP:Pyr PTS (periplasm) | D-Fructose [periplasm] + Phosphoenolpyruvate [cytosol] => D-Fructose 1-phosphate [cytosol] + Pyruvate [cytosol] | several | - | (k141_147_119 and k141_89_143) or (k141_147_119 and k141_147_121 and k141_89_142) or (k141_147_119 and k141_147_121 and k141_89_142 and k141_89_143) | -
Galactitol transport via PEP:Pyr PTS (periplasm) | Galactitol [periplasm] + Phosphoenolpyruvate [cytosol] => Galactitol 1-phosphate [cytosol] + Pyruvate [cytosol] | several | - | (k141_147_29 and k141_147_30 and k141_89_142 and k141_89_143) or (k141_147_28 and k141_147_29 and k141_147_30 and k141_89_142 and k141_89_143) | -
D-glucosamine transport via PEP:Pyr PTS (periplasm) | D-Glucosamine [periplasm] + Phosphoenolpyruvate [cytosol] => D-Glucosamine 6-phosphate [cytosol] + Pyruvate [cytosol] | several | - | (k141_4_81 and k141_4_82 and k141_4_83 and k141_89_142) or (k141_4_81 and k141_4_82 and k141_4_83 and k141_89_142 and k141_89_143) | -
D-glucose transport via PEP:Pyr PTS (periplasm) | D-Glucose [periplasm] + Phosphoenolpyruvate [cytosol] => D-Glucose 6-phosphate [cytosol] + Pyruvate [cytosol] | several | - | (k141_89_142 and k141_89_144) or (k141_16_52 and k141_89_142 and k141_89_144) or (k141_89_142 and k141_89_143 and k141_89_144) or (k141_16_52 and k141_89_142 and k141_89_143 and k141_89_144) or (k141_48_95 and k141_89_142 and k141_89_143 and k141_89_144) or (k141_4_81 and k141_4_82 and k141_4_83 and k141_89_142) or (k141_4_81 and k141_4_82 and k141_4_83 and k141_89_142 and k141_89_143) | -
Maltose transport via PEP:Pyr PTS (periplasm) | Maltose [periplasm] + Phosphoenolpyruvate [cytosol] => Maltose 6'-phosphate [cytosol] + Pyruvate [cytosol] | several | - | (k141_89_142 and k141_89_144) or (k141_89_142 and k141_89_143 and k141_89_144) or (k141_48_95 and k141_89_142 and k141_89_143 and k141_89_144) | -
2-O-alpha-mannosyl-D-glycerate transport via PEP:Pyr PTS (periplasm) | 2(alpha-D-Mannosyl)-D-glycerate [periplasm] + Phosphoenolpyruvate [cytosol] => 2(alpha-D-Mannosyl-6-phosphate)-D-glycerate [cytosol] + Pyruvate [cytosol] | several | - | k141_147_119 and k141_89_142 and k141_89_143 | -
D-mannose transport via PEP:Pyr PTS (periplasm) | D-Mannose [periplasm] + Phosphoenolpyruvate [cytosol] => D-Mannose 6-phosphate [cytosol] + Pyruvate [cytosol] | several | - | (k141_4_81 and k141_4_82 and k141_4_83 and k141_89_142) or (k141_4_81 and k141_4_82 and k141_4_83 and k141_89_142 and k141_89_143) | -
Mannitol transport via PEP:Pyr PTS (periplasm) | D-Mannitol [periplasm] + Phosphoenolpyruvate [cytosol] => D-Mannitol 1-phosphate [cytosol] + Pyruvate [cytosol] | several | - | (k141_65_3 and k141_89_142) or (k141_65_3 and k141_89_142 and k141_89_143) or (k141_39_93 and k141_39_94 and k141_89_142 and k141_89_143) or (k141_37_43 and k141_37_44 and k141_37_45 and k141_89_142 and k141_89_143) | -
D-sorbitol transport via PEP:Pyr PTS (periplasm) | Phosphoenolpyruvate [cytosol] + D-Sorbitol [periplasm] => Pyruvate [cytosol] + D-Sorbitol 6-phosphate [cytosol] | several | - | k141_37_43 and k141_37_44 and k141_37_45 and k141_89_142 and k141_89_143 | -
Sucrose transport via PEP:Pyr  (periplasm) | Phosphoenolpyruvate [cytosol] + Sucrose [periplasm] => Pyruvate [cytosol] + Sucrose 6-phosphate [cytosol] | several | - | k141_2_144 or (k141_89_142 and k141_89_143 and k141_89_144) or (k141_89_142 and k141_89_143 and k141_89_144 and k141_89_155) | -
D Tagatose transport via PEPPyr PTS periplasm | Phosphoenolpyruvate [cytosol] + D-Tagatose [periplasm] => Pyruvate [cytosol] + D-Tagatose-1-phosphate [cytosol] | several | - | k141_147_119 and k141_147_121 and k141_89_143 | -
Trehalose transport via PEP:Pyr PTS (periplasm) | Phosphoenolpyruvate [cytosol] + Trehalose [periplasm] => Pyruvate [cytosol] + Alpha,alpha'-Trehalose 6-phosphate [cytosol] | several | 2.7.1.69 | k141_112_26 or (k141_2_144 and k141_89_142 and k141_89_144) or (k141_89_142 and k141_89_143 and k141_89_144) or (k141_2_144 and k141_89_142 and k141_89_143 and k141_89_144) | -
Phosphatidylglycerol transport via ABC system (n-C12:0, periplasm) | ATP [cytosol] + H2O [cytosol] + Phosphatidylglycerol (didodecanoyl, n-C12:0) [cytosol] => ADP [cytosol] + H+ [cytosol] + Phosphatidylglycerol (didodecanoyl, n-C12:0) [periplasm] + Phosphate [cytosol] | several | - | k141_97_130 | -
Phosphatidylglycerol transport via ABC system (n-C14:0, periplasm) | ATP [cytosol] + H2O [cytosol] + Phosphatidylglycerol (ditetradecanoyl, n-C14:0) [cytosol] => ADP [cytosol] + H+ [cytosol] + Phosphatidylglycerol (ditetradecanoyl, n-C14:0) [periplasm] + Phosphate [cytosol] | several | - | k141_97_130 | -
Phosphatidylglycerol transport via ABC system (n-C14:1, periplasm) | ATP [cytosol] + H2O [cytosol] + Phosphatidylglycerol (ditetradec-7-enoyl, n-C14:1) [cytosol] => ADP [cytosol] + H+ [cytosol] + Phosphatidylglycerol (ditetradec-7-enoyl, n-C14:1) [periplasm] + Phosphate [cytosol] | several | - | k141_97_130 | -
Phosphatidylglycerol transport via ABC system (n-C16:0, periplasm) | ATP [cytosol] + H2O [cytosol] + Phosphatidylglycerol (dihexadecanoyl, n-C16:0) [cytosol] => ADP [cytosol] + H+ [cytosol] + Phosphatidylglycerol (dihexadecanoyl, n-C16:0) [periplasm] + Phosphate [cytosol] | several | - | k141_97_130 | -
Phosphatidylglycerol transport via ABC system (n-C16:1, periplasm) | ATP [cytosol] + H2O [cytosol] + Phosphatidylglycerol (dihexadec-9-enoyl, n-C16:1) [cytosol] => ADP [cytosol] + H+ [cytosol] + Phosphatidylglycerol (dihexadec-9-enoyl, n-C16:1) [periplasm] + Phosphate [cytosol] | several | - | k141_97_130 | -
Phosphatidylglycerol transport via ABC system (n-C18:0, periplasm) | ATP [cytosol] + H2O [cytosol] + Phosphatidylglycerol (dioctadecanoyl, n-C18:0) [cytosol] => ADP [cytosol] + H+ [cytosol] + Phosphatidylglycerol (dioctadecanoyl, n-C18:0) [periplasm] + Phosphate [cytosol] | several | - | k141_97_130 | -
Phosphatidylglycerol transport via ABC system (n-C18:1, periplasm) | ATP [cytosol] + H2O [cytosol] + Phosphatidylglycerol (dioctadec-11-enoyl, n-C18:1) [cytosol] => ADP [cytosol] + H+ [cytosol] + Phosphatidylglycerol (dioctadec-11-enoyl, n-C18:1) [periplasm] + Phosphate [cytosol] | several | - | k141_97_130 | -
Phosphatidylglycerophosphate transport via ABC system (n-C12:0, periplasm) | ATP [cytosol] + H2O [cytosol] + Phosphatidylglycerophosphate (didodecanoyl, n-C12:0) [cytosol] => ADP [cytosol] + H+ [cytosol] + Phosphatidylglycerophosphate (didodecanoyl, n-C12:0) [periplasm] + Phosphate [cytosol] | several | - | k141_97_130 | -
Phosphatidylglycerophosphate transport via ABC system (n-C14:0, periplasm) | ATP [cytosol] + H2O [cytosol] + Phosphatidylglycerophosphate (ditetradecanoyl, n-C14:0) [cytosol] => ADP [cytosol] + H+ [cytosol] + Phosphatidylglycerophosphate (ditetradecanoyl, n-C14:0) [periplasm] + Phosphate [cytosol] | several | - | k141_97_130 | -
Phosphatidylglycerophosphate transport via ABC system (n-C14:1, periplasm) | ATP [cytosol] + H2O [cytosol] + Phosphatidylglycerophosphate (ditetradec-7-enoyl, n-C14:1) [cytosol] => ADP [cytosol] + H+ [cytosol] + Phosphatidylglycerophosphate (ditetradec-7-enoyl, n-C14:1) [periplasm] + Phosphate [cytosol] | several | - | k141_97_130 | -
Phosphatidylglycerophosphate transport via ABC system (n-C16:0, periplasm) | ATP [cytosol] + H2O [cytosol] + Phosphatidylglycerophosphate (dihexadecanoyl, n-C16:0) [cytosol] => ADP [cytosol] + H+ [cytosol] + Phosphatidylglycerophosphate (dihexadecanoyl, n-C16:0) [periplasm] + Phosphate [cytosol] | several | - | k141_97_130 | -
Phosphatidylglycerophosphate transport via ABC system (n-C16:1, periplasm) | ATP [cytosol] + H2O [cytosol] + Phosphatidylglycerophosphate (dihexadec-9-enoyl, n-C16:1) [cytosol] => ADP [cytosol] + H+ [cytosol] + Phosphatidylglycerophosphate (dihexadec-9-enoyl, n-C16:1) [periplasm] + Phosphate [cytosol] | several | - | k141_97_130 | -
Phosphatidylglycerophosphate transport via ABC system (n-C18:0, periplasm) | ATP [cytosol] + H2O [cytosol] + Phosphatidylglycerophosphate (dioctadecanoyl, n-C18:0) [cytosol] => ADP [cytosol] + H+ [cytosol] + Phosphatidylglycerophosphate (dioctadecanoyl, n-C18:0) [periplasm] + Phosphate [cytosol] | several | - | k141_97_130 | -
Phosphatidylglycerophosphate transport via ABC system (n-C18:1, periplasm) | ATP [cytosol] + H2O [cytosol] + Phosphatidylglycerophosphate (dioctadec-11-enoyl, n-C18:1) [cytosol] => ADP [cytosol] + H+ [cytosol] + Phosphatidylglycerophosphate (dioctadec-11-enoyl, n-C18:1) [periplasm] + Phosphate [cytosol] | several | - | k141_97_130 | -
Phosphate transport in via three Na+ symporter (periplasm) | 3 Sodium [periplasm] + Phosphate [periplasm] => 3 Sodium [cytosol] + Phosphate [cytosol] | several | - | k141_148_126 | -